One subsystem of Leifsonia xyli subsp. xyli str. CTCB07 (ModelSEED/ProjectNotebooks), a genome-scale metabolic model of Leifsonia xyli subsp. xyli str. CTCB07: 4 reactions and 4 genes.
The model file names no subsystems; reactions are grouped by the subsystem or pathway that their identifiers have in BiGG, VMH, KEGG or MetaCyc, so a group may be only a fragment of its pathway.

- 2 Acetyl-CoA <=> CoA + Acetoacetyl-CoA in the cytosol. Acetyl-CoA:acetyl-CoA C-acetyltransferase (EC 2.3.1.9), encoded by peg_1680 or peg_431.
- (S)-3-Hydroxybutyryl-CoA + NAD <=> Acetoacetyl-CoA + H+ + NADH in the cytosol. (S)-3-Hydroxybutanoyl-CoA:NAD+ oxidoreductase (EC 1.1.1.211, 1.1.1.35), encoded by peg_430.
- (S)-3-Hydroxybutyryl-CoA <=> (R)-3-Hydroxybutanoyl-CoA in the cytosol. (S)-3-Hydroxybutanoyl-CoA 3-epimerase (EC 5.1.2.3), encoded by peg_430.
- (S)-3-Hydroxybutyryl-CoA <=> H2O + Crotonyl-CoA in the cytosol. (S)-3-Hydroxybutanoyl-CoA hydro-lyase (EC 4.2.1.-, 4.2.1.17, 4.2.1.55), encoded by peg_430 or peg_72.

Genes: peg_1680, peg_431, peg_430, peg_72

Subsystem: Fatty Acid Degradation